Alanine and aspartate metabolism in Alcaligenes faecalis subsp faecalis NCIB 8687
Subsystem of AGORA2 Alcaligenes faecalis subsp faecalis NCIB 8687, a genome-scale metabolic model of Alcaligenes faecalis subsp faecalis NCIB 8687, version 2.01. It holds 10 reactions and 19 genes.

reaction | equation | compartment | EC | gene rule | PMID
Alanine Racemase | L-alanine <-> D-alanine | cytosol | 5.1.1.1 | 1156918.4.1772.peg | -
D-alanine--D-alanine ligase (EC 6.3.2.4) | 2 D-alanine + ATP -> ADP + D-Alanyl-D-alanine + H+ + phosphate | cytosol | 6.3.2.4 | - | -
D-Amino acid dehydrogenase | D-alanine + FAD + H2O -> FADH2 + Ammonium + Pyruvate | cytosol | 1.4.99.1 | g.24921.CDS.2948 or g.24921.CDS.3418 or g.24921.CDS.1418 or g.24921.CDS.310 | -
ala-L[c]:3-oxopropanoate aminotransferase | 2-methyl-3-oxopropanoate + L-alanine <-> (S)-3-aminoisobutyric acid + Pyruvate | cytosol | 2.6.1.18 | g.24921.CDS.2556 | -
Argininosuccinate Lyase | N(omega)-(L-Arginino)succinate <-> L-arginine + Fumarate | cytosol | 4.3.2.1 | 1156918.4.2038_25.peg or 1156918.4.302_26.peg | -
Argininosuccinate Synthase | L-aspartate + ATP + L-citrulline -> AMP + N(omega)-(L-Arginino)succinate + H+ + Diphosphate | cytosol | 6.3.4.5 | 1156918.4.1288_23.peg | -
Asparagine Synthase (Glutamine-Hydrolysing) | L-aspartate + ATP + L-glutamine + H2O -> AMP + L-asparagine + L-glutamate + H+ + Diphosphate | cytosol | 6.3.5.4 | - | -
L-Asparagine Amidohydrolase / Cyanoamino Acid Metabolism / Nitrogen Metabolism Ec:3.5.1.1 Ec:3.5.1.38 | L-asparagine + H2O -> L-aspartate + Ammonium | cytosol | 3.5.1.38 | 1156918.4.3048_15.peg | -
L-aspartase | L-aspartate -> Fumarate + Ammonium | cytosol | 4.3.1.1 | 1156918.4.peg.1897 | -
Aspartate Transaminase | 2-Oxoglutarate + L-aspartate <-> L-glutamate + Oxaloacetate | cytosol | 2.6.1.1 | 1156918.4.1696.peg or 1156918.4.173.peg or 1156918.4.2425.peg or 1156918.4.3354.peg or 1156918.4.3443.peg or 1156918.4.3540.peg or 1156918.4.7.peg or 1156918.4.895.peg | -